Lysine biosynthesis in Thermus oshimai JL-2
Subsystem of Path2Models BMID000000142676, a genome-scale metabolic model of Thermus oshimai JL-2. It holds 20 reactions and 20 genes.
The model assigns no subsystems; reactions are grouped by the KEGG pathway of their KEGG reaction, so a group may be only a fragment of its pathway. Arrows are two-way because the pipeline did not curate directions.

reaction | equation | compartment | EC | gene rule | PMID
MNXR861_i: ATP:L-aspartate 4-phosphotransferase | ATP + L-aspartate(1-) ⇌ 4-phosphonato-L-aspartic acid(2-) + ADP | intracellular | 2.7.2.4 | THEOS_RS03770 | -
MNXR832_i: L-Aspartate-4-semialdehyde:NADP+ oxidoreductase (phosphorylating) | H(+) + 4-phosphonato-L-aspartic acid(2-) + NADPH ⇌ L-aspartate 4-semialdehyde + NADP(+) + phosphate | intracellular | 1.2.1.11 | THEOS_RS03815 | -
MNXR3044_i: L-Homoserine:NAD+ oxidoreductase | H(+) + NADH(2-) + L-aspartate 4-semialdehyde ⇌ L-homoserine zwitterion + NAD(+) | intracellular | 1.1.1.3 | THEOS_RS09005 | -
MNXR3045_i: L-homoserine:NADP+ oxidoreductase | H(+) + L-aspartate 4-semialdehyde + NADPH ⇌ L-homoserine zwitterion + NADP(+) | intracellular | 1.1.1.3 | THEOS_RS09005 | -
MNXR19007_i: LysW-gamma-L-alpha-aminoadipate 6-semialdehyde:NADP+ 6-oxidoreductase (phosphorylating) | H(+) + LysW-gamma-L-alpha-aminoadipyl 6-phosphate + NADPH ⇌ 2 H(+) + LysW-gamma-L-alpha-aminoadipate 6-semialdehyde + NADP(+) + phosphate | intracellular | 1.2.1.- | argC | -
MNXR36672_i: LysW-gamma-L-lysine:2-oxoglutarate 6-aminotransferase | H(+) + LysW-gamma-L-lysine + 2-oxoglutarate ⇌ LysW-gamma-L-alpha-aminoadipate 6-semialdehyde + L-glutamate | intracellular | 2.6.1.- | lysJ | -
MNXR32377_i: N-Succinyl-L-2,6-diaminoheptanedioate:2-oxoglutarate amino-transferase | L-2-succinylamino-6-oxoheptanedioate(3-) + L-glutamate ⇌ N-(3-carboxylatopropionyl)-LL-2,6-diaminopimelate(2-) + 2-oxoglutarate | intracellular | 2.6.1.17 | THEOS_RS04735 | -
MNXR30562_i: L-2-aminoadipate:2-oxoglutarate aminotransferase | 2-oxoglutarate + L-2-aminoadipate ⇌ 2-oxoadipate(2-) + L-glutamate | intracellular | 2.6.1.39 | lysN | -
MNXR8389_i: (1R,2S)-1-hydroxybutane-1,2,4-tricarboxylate:NAD+ oxidoreductase (decarboxylating) | NAD(+) + (1R,2S)-homoisocitrate ⇌ NADH(2-) + CO(2) + 2-oxoadipate(2-) | intracellular | 1.1.1.286, 1.1.1.87 | THEOS_RS02195 | -
MNXR1430_i: meso-2,6-diaminoheptanedioate carboxy-lyase (L-lysine-forming) | H(+) + meso-2,6-diaminopimelic acid dizwitterion ⇌ CO(2) + L-lysinium(1+) | intracellular | 4.1.1.20 | lysA | -
MNXR19009_i: LysW-gamma-L-lysine carboxypeptidase | H(+) + LysW-gamma-L-lysine + H2O ⇌ alpha-Aminoadipate carrier protein LysW + L-lysinium(1+) | intracellular | - | THEOS_RS10165 | -
MNXR19005_i: LysW:L-2-aminoadipate ligase (ADP-forming) | alpha-Aminoadipate carrier protein LysW + L-2-aminoadipate + ATP ⇌ LysW-gamma-L-alpha-aminoadipate + ADP + phosphate | intracellular | 6.3.2.- | lysX | -
MNXR19006_i: ATP:LysW-gamma-L-alpha-aminoadipate 6-phosphotransferase | H(+) + LysW-gamma-L-alpha-aminoadipate + ATP ⇌ LysW-gamma-L-alpha-aminoadipyl 6-phosphate + ADP | intracellular | 2.7.2.- | THEOS_RS09565 | -
MNXR2925_i: acetyl-CoA:2-oxoglutarate C-acetyltransferase (thioester-hydrolysing, carboxymethyl forming) | H2O + 2-oxoglutarate + acetyl-CoA(4-) ⇌ H(+) + (2R)-homocitrate + CoA | intracellular | 2.3.3.14, 4.1.3.21 | lysS | -
MNXR3441_i: 2-Hydroxybutane-1,2,4-tricarboxylate hydro-lyase | H2O + but-1-ene-1,2,4-tricarboxylate ⇌ (2R)-homocitrate | intracellular | 4.2.1.114, 4.2.1.36, 4.2.1.79 | THEOS_RS09590 or THEOS_RS09595 or acnA | -
MNXR4792_i: N-Succinyl-LL-2,6-diaminoheptanedioate amidohydrolase | succinate(2-) + (2S,6S)-2,6-diaminopimelic acid dizwitterion ⇌ N-(3-carboxylatopropionyl)-LL-2,6-diaminopimelate(2-) + H2O | intracellular | 3.5.1.18 | THEOS_RS12135 | -
MNXR61396_i: L-aspartate-4-semialdehyde hydro-lyase [adding pyruvate and cyclizing; (2S,4S)-4-hydroxy-2,3,4,5-tetrahydrodipicolinate-forming] | pyruvate + L-aspartate 4-semialdehyde ⇌ H(+) + H2O + (4S)-4-hydroxy-2,3,4,5-tetrahydro-(2S)-dipicolinate | intracellular | 4.3.3.-, 4.3.3.7 | hpaI | -
MNXR5251_i: UDP-N-acetylmuramoyl-L-alanyl-D-glutamyl-meso-2,6-diaminoheptanedioate:D-alanyl-D-alanine ligase(ADP-forming) | H(+) + UDP-N-acetylmuramoyl-L-alanyl-D-glutamyl-6-carboxy-L-lysyl-D-alanyl-D-alanine + ADP + phosphate ⇌ UDP-N-acetylmuramoyl-L-alanyl-D-gamma-glutamyl-meso-2,6-diaminoheptanedioate(4-) + ATP + D-alanyl-D-alanine | intracellular | 6.3.2.10, 6.3.2.15 | THEOS_RS05590 | -
MNXR5186_i: UDP-N-acetylmuramoyl-L-alanyl-D-glutamate:(L)-meso-2,6-diaminoheptanedioate gamma-ligase (ADP-forming) | H(+) + UDP-N-acetylmuramoyl-L-alanyl-D-gamma-glutamyl-meso-2,6-diaminoheptanedioate(4-) + ADP + phosphate ⇌ ATP + meso-2,6-diaminopimelic acid dizwitterion + UDP-N-acetylmuramoyl-L-alanyl-D-glutamate(4-) | intracellular | 6.3.2.13 | THEOS_RS08510 | -
MNXR2911_i: Homoisocitrate hydro-lyase | H2O + but-1-ene-1,2,4-tricarboxylate ⇌ (1R,2S)-homoisocitrate | intracellular | 4.2.1.114, 4.2.1.36 | THEOS_RS09590 or THEOS_RS09595 | -